AGORA2 Streptococcus thermophilus MN ZLW 002: Pyrimidine synthesis
Organism: Streptococcus thermophilus MN ZLW 002
22 reactions and 17 genes.

- 2 ATP + L-glutamine + H2O + Bicarbonate => 2 ADP + Carbamoyl phosphate + L-glutamate + 2 H+ + phosphate in the cytosol. Carbamoyl-Phosphate Synthase (Glutamine-Hydrolysing) (EC 6.3.5.5), encoded by 1187956.3.527_4.peg or 1187956.3.528_1.peg.
- L-aspartate + Carbamoyl phosphate => N-Carbamoyl-L-aspartate + H+ + phosphate in the cytosol. aspartate carbamoyltransferase (EC 2.1.3.2), encoded by 1187956.3.526_5.peg.
- (S)-dihydroorotate + H2O <=> N-Carbamoyl-L-aspartate + H+ in the cytosol. Dihydroorotase (EC 3.5.2.3), encoded by 1187956.3.900_6.peg.
- ATP + L-glutamine + H2O + UTP => ADP + CTP + L-glutamate + 2 H+ + phosphate in the cytosol. CTP Synthase (Glutamine) (EC 6.3.4.2), encoded by 1187956.3.131_19.peg.
- (S)-dihydroorotate + Fumarate => Orotate + Succinate in the cytosol. Fumarate dependent DHORD (EC 1.3.98.1), encoded by 1187956.3.1176_9.peg.
- Orotate + 5-Phospho-alpha-D-ribose 1-diphosphate => Orotidine 5-phosphate + Diphosphate in the cytosol. Orotidine-5-phosphate pyrophosphate phosphoribosyltransferase (EC 2.4.2.10), encoded by 1187956.3.966_13.peg.
- H+ + Orotidine 5-phosphate => CO2 + UMP in the cytosol. Orotidine-5-Phosphate Decarboxylase (EC 4.1.1.23), encoded by 1187956.3.967_14.peg.
- ATP + Uridine => ADP + H+ + UMP in the cytosol. Uridine Kinase (ATP:Uridine) (EC 2.7.1.213, 2.7.1.48), encoded by Y1U_RS06030 or udk.
- Cytidine + dCTP => CMP + dCDP + H+ in the cytosol. cytidine kinase (dCTP:Cytidine) (EC 2.7.1.48), encoded by Y1U_RS06030.
- Cytidine + dUTP => CMP + dUDP + H+ in the cytosol. cytidine kinase (dUTP:Cytidine) (EC 2.7.1.48), encoded by Y1U_RS06030.
- Cytidine + dATP => CMP + dADP + H+ in the cytosol. cytidine kinase (dATP:Cytidine) (EC 2.7.1.48), encoded by Y1U_RS06030.
- Cytidine + dGTP => CMP + dGDP + H+ in the cytosol. cytidine kinase (dGTP:Cytidine) (EC 2.7.1.48), encoded by Y1U_RS06030.
- Cytidine + dTTP => CMP + dTDP + H+ in the cytosol. cytidine kinase (dTTP:Cytidine) (EC 2.7.1.48), encoded by Y1U_RS06030.
- GTP + Uridine => GDP + H+ + UMP in the cytosol. uridine kinase (GTP:Uridine) (EC 2.7.1.48), encoded by Y1U_RS06030 or udk.
- ITP(3-) + Uridine => H+ + IDP(3-) + UMP in the cytosol. uridine kinase (ITP:Uridine) (EC 2.7.1.48), encoded by Y1U_RS06030 or udk.
- Uridine + UTP => H+ + UDP + UMP in the cytosol. uridine kinase (UTP:Uridine) (EC 2.7.1.48), encoded by Y1U_RS06030.
- dCTP + Uridine => dCDP + H+ + UMP in the cytosol. uridine kinase (dCTP:Uridine) (EC 2.7.1.48), encoded by Y1U_RS06030.
- dUTP + Uridine => dUDP + H+ + UMP in the cytosol. uridine kinase (dUTP:Uridine) (EC 2.7.1.48), encoded by Y1U_RS06030.
- dATP + Uridine => dADP + H+ + UMP in the cytosol. uridine kinase (dATP:Uridine) (EC 2.7.1.48), encoded by Y1U_RS06030.
- dGTP + Uridine => dGDP + H+ + UMP in the cytosol. uridine kinase (dGTP:Uridine) (EC 2.7.1.48), encoded by Y1U_RS06030.
- dTTP + Uridine => dTDP + H+ + UMP in the cytosol. uridine kinase (dTTP:Uridine) (EC 2.7.1.48), encoded by Y1U_RS06030.
- alpha-D-Ribose 5-phosphate + uracil <=> H2O + Pseudouridine 5-phosphate in the cytosol. yUMP synthetase (EC 4.2.1.70), encoded by ((WP_014608295.1 or Y1U_RS04655) and Y1U_RS00730) or (Y1U_RS02665 and unknown genes and Y1U_RS01415 and (Y1U_RS07135 or Y1U_RS02795)).